Aromatic Compound degradation in an organism or community that the file does not name
Subsystem of JX_bin_15_pep (JianfengLiu1/Biohydrogen_GEMs_iMeta), a genome-scale metabolic model of an organism or community that the file does not name. It holds 5 reactions.
The model file names no subsystems; reactions are grouped by the subsystem or pathway that their identifiers have in BiGG, VMH, KEGG or MetaCyc, so a group may be only a fragment of its pathway.

1. Benzoylsuccinyl-CoA thiolase (BSCT)
   CoA + 4 H+ + O-Succinylbenzoyl-CoA <=> Benzoyl-CoA + Succinyl-CoA  (cytosol)

2. Succinyl:benzoate CoA transferase (SUCBZT1)
   Benzoate + 4 H+ + Succinyl-CoA <=> Benzoyl-CoA + Succinate  (cytosol)

3. Succinyl:4-hydroxybenzoate CoA transferase (SUCBZT2)
   4-Hydroxybenzoate + Succinyl-CoA <=> 4 hydroxybenoyl CoA + Succinate  (cytosol)

4. 4-hydroxybenzoylCoA reducatse (4HBZR)
   4 hydroxybenoyl CoA + Ferredoxin (reduced form 4:2) + 6 H+ => Ferredoxin (oxidized form 4:2) + Benzoyl-CoA + H2O  (cytosol)

5. 4-hydroxybenzaldehyde dehydrogenase (VNDH_2), EC 1.2.1.28, 1.2.1.64
   4-Hydroxybenzaldehyde + H2O + NAD+ => 4-Hydroxybenzoate + 2 H+ + NADH  (cytosol)